One subsystem of AGORA 1.03 Actinomyces cardiffensis F0333, a genome-scale metabolic model of Actinomyces cardiffensis F0333: 3 reactions and 5 genes.

1. 2-dehydro-3-deoxy-6-phosphogalactonate aldolase, EC 4.1.2.21, 4.1.2.55
   2-Dehydro-3-deoxy-D-galactonate 6-phosphate <-> Glyceraldehyde 3-phosphate + pyruvate  (cytosol)
   Genes: g.32379.CDS.1497

2. UTP-Glucose-1-Phosphate Uridylyltransferase
   D-Glucose 1-phosphate + H+ + UTP <-> Diphosphate + UDPglucose  (cytosol)
   Genes: g.32379.CDS.210

3. UDPglucose 4-Epimerase, EC 5.1.3.2
   UDPglucose <-> UDP-D-galactose(2-)  (cytosol)
   Genes: g.32379.CDS.1726 or g.32379.CDS.385 or g.32379.CDS.783

Genes: g.32379.CDS.1497, g.32379.CDS.210, g.32379.CDS.1726, g.32379.CDS.385, g.32379.CDS.783

Subsystem: Galactose metabolism